SRR9205911.asm1 (Gibbons-Lab/2021_microbiome_course_data): Central Metabolism
Organism: an organism or community that the file does not name
8 reactions and 12 genes.
The model file names no subsystems; reactions are grouped by the subsystem or pathway that their identifiers have in BiGG, VMH, KEGG or MetaCyc, so a group may be only a fragment of its pathway.

- 3-Hydroxypropanal + H+ + NADH ⇌ 1,3-Propanediol + NAD+ in the cytosol. 1,3-propanediol dehydrogenase (EC 1.1.1.202), encoded by k141_44_27.
- FAD + Glycerol 3-phosphate ⇌ Dihydroxyacetone phosphate + FADH2 in the cytosol. Glycerol-3-phosphate dehydrogenase (FAD) (EC 1.1.5.3, 1.1.99.5), encoded by k141_61_10.
- Butanoyl-CoA ⇌ Isobutyryl-CoA in the cytosol. Isobutyryl-CoA mutase (EC 5.4.99.13), encoded by k141_13_17.
- Myo-Inositol + NAD+ → 2-Inosose + H+ + NADH in the cytosol. Inositol 2-dehydrogenase (EC 1.1.1.18), encoded by k141_1_46 or k141_57_230 or k141_57_232.
- Acetoacetate + Succinyl-CoA ⇌ Acetoacetyl-CoA + Succinate in the cytosol. 3-oxoacid CoA-transferase (Succinyl-CoA: acetoacetate) (EC 2.8.3.5), encoded by k141_58_154 or k141_59_4.
- 2 H+ [periplasm] + Menaquinone 8 [cytosol] + Succinate [cytosol] → Fumarate [cytosol] + 2 H+ [cytosol] + Menaquinol 8 [cytosol]. Fumarate reductase / succinate dehydrogenase (irreversible) (periplasmic, membrane potential dissipating), encoded by k141_1_71 and k141_1_72 and k141_1_73.
- ATP + Phosphate + Pyruvate → AMP + H+ + Phosphoenolpyruvate + Diphosphate in the cytosol. Pyruvate,phosphate dikinase. (EC 2.7.9.1), encoded by k141_8_2.
- Vinylacetyl-CoA ⇌ Crotonoyl-CoA in the cytosol. Vinylacetyl-CoA Delta-isomerase (EC 5.3.3.3), no gene assigned.